One subsystem of Path2Models BMID000000142711, a genome-scale metabolic model of Lactococcus lactis subsp. cremoris A76: 4 reactions and 2 genes.
The model assigns no subsystems; reactions are grouped by the KEGG pathway of their KEGG reaction, so a group may be only a fragment of its pathway. Arrows are two-way because the pipeline did not curate directions.

- glycerone phosphate <-> D-glyceraldehyde 3-phosphate in the intracellular. D-glyceraldehyde-3-phosphate aldose-ketose-isomerase (EC 5.3.1.1), encoded by llh_6260.
- H2O + 1D-myo-inositol 3-phosphate(2-) <-> myo-inositol + phosphate in the intracellular. 1D-myo-Inositol 3-phosphate phosphohydrolase (EC 3.1.3.25), encoded by llh_10295.
- H2O + 1D-myo-inositol 4-phosphate(2-) <-> myo-inositol + phosphate in the intracellular. 1D-myo-Inositol 4-phosphate phosphohydrolase (EC 3.1.3.25), encoded by llh_10295.
- H2O + 1D-myo-inositol 1-phosphate(2-) <-> myo-inositol + phosphate in the intracellular. 1D-myo-Inositol 1-phosphate phosphohydrolase (EC 3.1.3.25), encoded by llh_10295.

Genes: llh_6260, llh_10295

Subsystem: Inositol phosphate metabolism